# Cardiolipin Biosynthesis CL(18:2(9Z,12Z)/16:0/22:6(4Z,7Z,10Z,13Z,16Z,19Z)/18:4(6Z,9Z,12Z,15Z)) (SMP0656863)

Organism: Rattus norvegicus
Category: Metabolite Pathway / Metabolic

## Summary
Cardiolipin (CL) is an important component of the inner mitochondrial membrane where it constitutes about 20% of the total lipid composition. It is essential for the optimal function of numerous enzymes that are involved in mitochondrial energy metabolism (Wikipedia). Cardiolipin biosynthesis occurs mainly in the mitochondria, but there also exists an alternative synthesis route for CDP-diacylglycerol that takes place in the endoplasmic reticulum. This second route may supplement this pathway. All membrane-localized enzymes are coloured dark green in the image. First, dihydroxyacetone phosphate (or glycerone phosphate) from glycolysis is used by the cytosolic enzyme glycerol-3-phosphate dehydrogenase [NAD(+)] to synthesize sn-glycerol 3-phosphate. Second, the mitochondrial outer membrane enzyme glycerol-3-phosphate acyltransferase esterifies an acyl-group to the sn-1 position of sn-glycerol 3-phosphate to form 1-acyl-sn-glycerol 3-phosphate (lysophosphatidic acid or LPA). Third, the enzyme 1-acyl-sn-glycerol-3-phosphate acyltransferase converts LPA into phosphatidic acid (PA or 1,2-diacyl-sn-glycerol 3-phosphate) by esterifying an acyl-group to the sn-2 position of the glycerol backbone. PA is then transferred to the inner mitochondrial membrane to continue cardiolipin synthesis. Fourth, magnesium-dependent phosphatidate cytidylyltransferase catalyzes the conversion of PA into CDP-diacylglycerol. Fifth, CDP-diacylglycerol--glycerol-3-phosphate 3-phosphatidyltransferase synthesizes phosphatidylglycerophosphate (PGP). Sixth, phosphatidylglycerophosphatase and protein-tyrosine phosphatase dephosphorylates PGP to form phosphatidylglycerol (PG). Last, cardiolipin synthase catalyzes the synthesis of cardiolipin by transferring a phosphatidyl group from a second CDP-diacylglycerol to PG. It requires a divalent metal cation cofactor.

## References
PMID 15057822, PMID 22673903, PMID 15489334, PMID 15632090